One subsystem of iFF708 (TelmaAfonso/DeYeast), a genome-scale metabolic model of Saccharomyces cerevisiae S288C: 7 reactions and 6 genes.

1. Hypothetical enzyme
   0.27 hexadecanoyl-[acp]_C16H31OSR + 0.017 decanoyl-[acp]_C10H19OSR + diglycerides_C5H6O5R2 + 0.055 stearoyl-[acp]_C18H35OSR + 0.169 palmitoyl-[acp]_C16H31OSR + 0.062 dodecanoyl-[acp]_C12H23OSR + 0.235 oleoyl-[acp]_C18H33OSR + 0.1 myristoyl-[acp]_C14H27OSR + 0.093 alpha-linolenoyl-[acp]_C18H29OSR -> triglycerides_C6H5O6R3 + acyl-carrier protein_HSR  (cytosol)

2. Dihydroxyacetone kinase 2, EC 2.7.1.29
   ATP_C10H16N5O13P3 + glycerone_C3H6O3 -> glycerone phosphate_C3H7O6P + ADP_C10H15N5O10P2  (cytosol)
   Genes: DAK2

3. Glycerol-3-phosphate dehydrogenase [NAD+] 2, mitochondrial, EC 1.1.1.8
   NADH_C21H29N7O14P2 + glycerone phosphate_C3H7O6P -> NAD(+)_C21H27N7O14P2 + sn-glycerol 3-phosphate_C3H9O6P  (cytosol)
   Genes: GPD2

4. Glycerol-3-phosphate dehydrogenase, mitochondrial, EC 1.1.99.5
   FAD_C27H33N9O15P2 [mitochondrion] + sn-glycerol 3-phosphate_C3H9O6P [cytosol] -> FADH2_C27H35N9O15P2 [mitochondrion] + glycerone phosphate_C3H7O6P [cytosol]
   Genes: GUT2

5. Glycerol-3-phosphate dehydrogenase [NAD+] 1, EC 1.1.1.8
   NADH_C21H29N7O14P2 + glycerone phosphate_C3H7O6P -> NAD(+)_C21H27N7O14P2 + sn-glycerol 3-phosphate_C3H9O6P  (cytosol)
   Genes: GPD1

6. Dihydroxyacetone kinase 1, EC 2.7.1.29
   ATP_C10H16N5O13P3 + glycerone_C3H6O3 -> glycerone phosphate_C3H7O6P + ADP_C10H15N5O10P2  (cytosol)
   Genes: DAK1

7. Glycerol kinase, EC 2.7.1.30
   ATP_C10H16N5O13P3 + glycerol_C3H8O3 -> sn-glycerol 3-phosphate_C3H9O6P + ADP_C10H15N5O10P2  (cytosol)
   Genes: GUT1

Genes: GPD2, GPD1, DAK2, DAK1, GUT2, GUT1

Subsystem: Glycerol metabolism (glycerolipid metabolism)